A KEGG organism pathway
Organism: Bacillus sp. Man122 (Prokaryotes > Bacteria > Bacilli > Bacillus)
Derived from the reference map by orthology, which does not show that the pathway is active here.
Only part of this genome's gene assignments is listed here.

Reactions:
D-Ornithine <=> 5-Amino-2-oxopentanoic acid. D-Ornithine + 2-Oxo acid <=> 5-Amino-2-oxopentanoic acid + D-Amino acid (R02459, EC 2.6.1.21). Catalysed by D-alanine transaminase: dat (MAK48_05285).
D-Arginine <=> 5-Guanidino-2-oxopentanoate. D-Arginine + 2-Oxo acid <=> 5-Guanidino-2-oxopentanoate + D-Amino acid (R02924, EC 2.6.1.21). Catalysed by D-alanine transaminase: dat.
D-Alanine <=> Pyruvate. D-Alanine + 2-Oxoglutarate <=> Pyruvate + D-Glutamate (R01148, EC 2.6.1.21). Catalysed by D-alanine transaminase: dat.
D-Alanine <=> Pyruvate. D-Amino acid + Pyruvate <=> 2-Oxo acid + D-Alanine (R01344, EC 2.6.1.21). Catalysed by D-alanine transaminase: dat.
D-Alanine => O-D-Alanyl-poly(ribitol phosphate). ATP + D-Alanine + Poly(ribitol phosphate) <=> AMP + Diphosphate + O-D-Alanyl-poly(ribitol phosphate) (R02718, EC 6.1.1.13). Catalysed by D-alanine--poly(phosphoribitol) ligase subunit 1: dltA (MAK48_19890); D-alanine--poly(phosphoribitol) ligase subunit 2: dltC (MAK48_19900).
D-Glutamine => D-Glutamate. D-Glutamine + H2O <=> D-Glutamate + Ammonia (R01579, EC 3.5.1.2). Catalysed by phosphoribosylformylglycinamidine synthase subunit PurQ / glutaminase: purQ (MAK48_03580).
L-Glutamate <=> D-Glutamate (R00260, EC 5.1.1.3). Catalysed by glutamate racemase: murI (MAK48_13680), racE (MAK48_14545).
D-Serine <=> Pyruvate. D-Serine <=> Pyruvate + Ammonia (R00221, EC 4.3.1.18). Catalysed by D-serine dehydratase: dsdA (MAK48_12065).
D-Phenylalanine <=> Phenylpyruvate. D-Phenylalanine + 2-Oxoglutarate <=> Phenylpyruvate + D-Glutamate (R01582, EC 2.6.1.21). Catalysed by D-alanine transaminase: dat.
LL-2,6-Diaminoheptanedioate <=> meso-2,6-Diaminoheptanedioate (R02735, EC 5.1.1.7). Catalysed by diaminopimelate epimerase: dapF (MAK48_16590).
D-Lysine => 6-Amino-2-oxohexanoate. D-Lysine + 2-Oxo acid <=> 6-Amino-2-oxohexanoate + D-Amino acid (R02851, EC 2.6.1.21). Catalysed by D-alanine transaminase: dat.

This pathway is D-Amino acid metabolism - Bacillus sp. Man122.
KEGG pathway bacm00470
Class: Metabolism > Metabolism of other amino acids
